Flagellar assembly - Chlamydia psittaci C19/98
KEGG pathway chc02040
Organism: Chlamydia psittaci C19/98 (Prokaryotes > Bacteria > Chlamydiota > Chlamydia)
The steps and any description are KEGG's general ones. This genome's genes are matched to them by orthology.
Class: Cellular Processes > Cell motility

[Genes]
  CPS0C_0979: type III secretion system protein [K02409]
  CPS0C_0980: type III secretory flagellar biosynthesis [K02411]
  CPS0C_0981: type III secretion system ATPase [K02412; EC 7.4.2.8]
  CPS0C_0044: secretion and cellular translocation protein Q [K02417]
  CPS0C_0476: type III secretion system protein [K02400]
  rpoD (CPS0C_1079): RNA polymerase sigma factor [K03086]
  rpoN (CPS0C_1064): RNA polymerase sigma-54 factor [K03092]
  CPS0C_0477: RNA polymerase sigma factor [K02405]
